# Cardiolipin Biosynthesis CL(10:0/15:1(11Z)/20:1(11Z)/27:0) (SMP0004202, PW005000)

Organism: Saccharomyces cerevisiae
Category: Metabolite Pathway / Metabolic

## Summary
The biosynthesis of cardiolipin (CL) begins in the endoplasmic reticulum. Glycerone phosphate interacts with an NADPH resulting in the release of NADP and glycerol 3-phosphate. Glycerol 3-phosphate reacts with glycerol-3-phosphate O-acyltransferase resulting in the release of 1-acyl-sn-glycerol 3-phosphate (lysophosphatidic acid or LysoPA). The resulting compound reacts with an acyl-CoA via lysophosphatidate acyltransferase, resulting in the release of a phosphatidic acid (PA or 1,2-diacyl-sn-glycerol 3-phosphate). Phosphatidic acid is transported to the mitochondrial outer membrane. Once in, it gets transported into the mitochondrial inner membrane. The phosphatidic acid reacts with cytidine triphosphate through a phosphatidate cytidyltransferase resulting in the release of a CDP-diacylglycerol (CDP-DG). The resulting compound reacts with a glycerol 3-phosphate through a CDP-diacylglycerol-glycerol-3-phosphate 3-phosphatidyltransferase resulting in the release of cytidine monophosphate and phosphatidylglycerophosphate (PGP). PGP reacts with phosphatidylglycerophosphatase GEP4 resulting in the release of phosphatidylglycerol (PG). PG reacts with a CDP-DG through a cardiolipin synthase resulting in the release of CL and cytidine monophosphate. Cardiolipin remodelling begins with the removal of an acyl chain to form 1-monolysocardiolipin (1-MLCL) via the lipase Cld1p. This is followed by the enzyme Taz1p transferring an acyl chain from a phospholipid (e.g. phosphatidylcholine) to reform cardiolipin.

## Proteins
Glycerol-3-phosphate O-acyltransferase 2 (GPT2, P36148); Glycerol-3-phosphate O-acyltransferase 1 (SCT1, P32784); acyl-CoA:lyso-phospholipid acyltransferase (ALE1, Q08548); Probable 1-acyl-sn-glycerol-3-phosphate acyltransferase (SLC1, P33333); Lipase 4 (TGL4, P36165); Lysophosphatidic acid:oleoyl-CoA acyltransferase 1 (LOA1, Q06508); Lipase 5 (TGL5, Q12043); CDP-diacylglycerol--glycerol-3-phosphate 3-phosphatidyltransferase (PGS1, P25578); Phosphatidate cytidylyltransferase, mitochondrial (TAM41, P53230); Phosphatidylglycerophosphatase GEP4, mitochondrial (GEP4, P38812); Protein UPS1, mitochondrial (UPS1, Q05776); Mitochondrial distribution and morphology protein 34 (MDM34, P53083); Phosphatidate cytidylyltransferase (CDS1, P38221); Mitochondrial distribution and morphology protein 35 (MDM35, O60200); Maintenance of mitochondrial morphology protein 1 (MMM1, P41800); Mitochondrial distribution and morphology protein 10 (MDM10, P18409); Mitochondrial distribution and morphology protein 12 (MDM12, Q92328); Cardiolipin synthase (CMP-forming) (CRD1, Q07560); lipase Cldp1 (CENPK1137D_3078, N1P9W4); transacylase Taz1p (CENPK1137D_1833, N1NWI7)

## Metabolites
(2E)-Hexadecenoyl-CoA; 1-MLCL(0:0/16:0/16:0/16:0); 1-palmitoylglycerol 3-phosphate; 2-MLCL(16:0/16:0/16:0/0:0); CDP-DG(10:0/15:1(11Z)); CDP-DG(20:1(11Z)/27:0); CL(10:0/15:1(11Z)/20:1(11Z)/27:0); Coenzyme A; Cytidine monophosphate; Cytidine triphosphate; Glycerol 3-phosphate; Glycerone phosphate; Hydrogen Ion; NADP; NADPH; PA(10:0/15:1(11Z)); PG(16:0/16:0); PGP(16:0/16:0); Palmityl-CoA; Phosphate; Pyrophosphate; Water

## Reactions and transport
1. Hydrogen Ion + Glycerone phosphate + NADPH => NADP + Glycerol 3-phosphate
2. (2E)-Hexadecenoyl-CoA + Glycerol 3-phosphate => Coenzyme A + 1-palmitoylglycerol 3-phosphate; enzyme: Glycerol-3-phosphate O-acyltransferase (GPT2, SCT1)
3. Palmityl-CoA + 1-palmitoylglycerol 3-phosphate => Coenzyme A + PA(10:0/15:1(11Z)); enzyme: oleoyl-CoA: lysophosphatidate acyltransferase (LOA1, ALE1, TGL4, SLC1, TGL5)
4. Transport: PA(10:0/15:1(11Z)) [Mitochondrial Outer Membrane] => PA(10:0/15:1(11Z)) [Inner Membrane]; transporter: Ups1/Mdm35p heterodimer (UPS1, MDM35)
5. Transport: PA(10:0/15:1(11Z)) [Endoplasmic Reticulum] => PA(10:0/15:1(11Z)) [Mitochondrial Outer Membrane]; transporter: ERMES COMPLEX (MMM1, MDM12, MDM10, MDM34)
6. Cytidine triphosphate + Hydrogen Ion + PA(10:0/15:1(11Z)) => Pyrophosphate + CDP-DG(10:0/15:1(11Z)); enzyme: Phosphatidate cytidylyltransferase (CDS1, TAM41); EC 2.7.7.41
7. Glycerol 3-phosphate + CDP-DG(10:0/15:1(11Z)) => Cytidine monophosphate + PGP(16:0/16:0) + Hydrogen Ion; enzyme: CDP-diacylglycerol--glycerol-3-phosphate 3-phosphatidyltransferase (PGS1); EC 2.7.8.5
8. Water + PGP(16:0/16:0) => PG(16:0/16:0) + Phosphate; enzyme: Phosphatidylglycerophosphatase GEP4, mitochondrial (GEP4); EC 3.1.3.27
9. PG(16:0/16:0) + CDP-DG(20:1(11Z)/27:0) => Cytidine monophosphate + Hydrogen Ion + CL(10:0/15:1(11Z)/20:1(11Z)/27:0); enzyme: Cardiolipin synthase (CMP-forming) (CRD1); EC 2.7.8.41
10. CL(10:0/15:1(11Z)/20:1(11Z)/27:0) => CL(10:0/15:1(11Z)/20:1(11Z)/27:0) (the change is not specified)
11. CL(10:0/15:1(11Z)/20:1(11Z)/27:0) => 1-MLCL(0:0/16:0/16:0/16:0); enzyme: lipase Cldp1 (CENPK1137D_3078)
12. 1-MLCL(0:0/16:0/16:0/16:0) => 2-MLCL(16:0/16:0/16:0/0:0)
13. 2-MLCL(16:0/16:0/16:0/0:0) => 2-MLCL(16:0/16:0/16:0/0:0) (the change is not specified)
14. 2-MLCL(16:0/16:0/16:0/0:0) => CL(10:0/15:1(11Z)/20:1(11Z)/27:0); enzyme: transacylase Taz1p (CENPK1137D_1833)

## References
PMID 8196651, PMID 7961476, PMID 15210723, PMID 7476212, PMID 8789261, PMID 9169874, PMID 11544256, PMID 8196765, PMID 24374639, PMID 7608137, PMID 1332308, PMID 8972579, PMID 8203164